Fatty acid oxidation in Escherichia coli TA206
Subsystem of AGORA2 Escherichia coli TA206, a genome-scale metabolic model of Escherichia coli TA206, version 2.01. It holds 10 reactions and 8 genes.

- Acetyl-CoA + Butanoyl-CoA <-> 3-Oxohexanoyl-CoA + Coenzyme A in the cytosol. acetyl-CoA C-acyltransferase (butanoyl-CoA) (r) (EC 2.3.1.16), encoded by (ECKG_RS13755 or ECKG_RS12870 or ECKG_RS04925) or (ECKG_RS13755 or ECKG_RS12870 or ECKG_RS04925 or ECKG_RS10685).
- Acetyl-CoA + Hexanoyl-CoA (n-C6:0CoA) <-> 3-Oxooctanoyl-CoA + Coenzyme A in the cytosol. acetyl-CoA C-acyltransferase (hexanoyl-CoA) (r) (EC 2.3.1.16), encoded by ECKG_RS13755 or ECKG_RS12870 or ECKG_RS04925.
- Acetyl-CoA + Octanoyl-CoA (n-C8:0CoA) <-> 3-Oxodecanoyl-CoA + Coenzyme A in the cytosol. acetyl-CoA C-acyltransferase (octanoyl-CoA) (r) (EC 2.3.1.16), encoded by ECKG_RS13755 or ECKG_RS12870 or ECKG_RS04925.
- Acetyl-CoA + Decanoyl-CoA (n-C10:0CoA) <-> 3-Oxododecanoyl-CoA + Coenzyme A in the cytosol. acetyl-CoA C-acyltransferase (decanoyl-CoA) (r) (EC 2.3.1.16), encoded by ECKG_RS04925 or ECKG_RS13755 or ECKG_RS12870.
- Acetyl-CoA + Dodecanoyl-CoA (n-C12:0CoA) <-> 3-Oxotetradecanoyl-CoA + Coenzyme A in the cytosol. acetyl-CoA C-acyltransferase (dodecanoyl-CoA) (r) (EC 2.3.1.16), encoded by ECKG_RS12870 or ECKG_RS13755 or ECKG_RS04925.
- Acetyl-CoA + Tetradecanoyl-CoA (n-C14:0CoA) <-> 3-oxopalmitoyl-CoA(4-) + Coenzyme A in the cytosol. acetyl-CoA C-acyltransferase (tetradecanoyl-CoA) (r) (EC 2.3.1.16), encoded by ECKG_RS13755 or ECKG_RS12870 or ECKG_RS04925.
- acyl carrier protein + Acetyl-CoA <-> Acetyl-ACP + Coenzyme A in the cytosol. Acetyl Coenzyme A Acp Transacylase (EC 2.3.1.38), encoded by ECKG_RS18825 and ECKG_RS18810.
- gamma-butyrobetainyl-CoA + Nicotinamide adenine dinucleotide <-> crotonobetainyl-CoA + proton + Nicotinamide adenine dinucleotide - reduced in the cytosol. Butyrobetainyl-CoA conversion to crotonobetainyl-CoA, no gene assigned.
- L-Carnitine + crotonobetainyl-CoA <-> L-Carnitinyl-CoA + crotonobetaine in the cytosol. crotonobetainyl-CoA: carnitine CoA transferase (EC 2.8.3.21), encoded by ECKG_RS01010.
- acyl carrier protein + Malonyl-CoA <-> Coenzyme A + Malonyl-[acyl-carrier protein] in the cytosol. Malonyl Coenzyme A-Acp Transacylase (EC 2.3.1.85), encoded by ECKG_RS04290.